Lysine metabolism in Enterococcus faecium UAA407
Subsystem of AGORA2 Enterococcus faecium UAA407, a genome-scale metabolic model of Enterococcus faecium UAA407, version 2.01. It holds 7 reactions and 6 genes.

reaction | equation | compartment | EC | gene rule | PMID
4HTHDS: 4-hydroxy-tetrahydrodipicolinate synthase | L-Aspartate 4-semialdehyde + Pyruvate <=> 4-hydroxy-tetrahydrodipicolinate + H2O + H+ | cytosol | - | 1158636.3.1196.peg | -
4HTHDR: 4-hydroxy-tetrahydrodipicolinate reductase | 4-hydroxy-tetrahydrodipicolinate + H+ + NADH <=> H2O + NAD+ + 2,3,4,5-Tetrahydrodipicolinate | cytosol | - | 1158636.3.1197.peg | -
26DAPLLATi: L,L-diaminopimelate aminotransferase (irreversible) | L-glutamate + H2O + H+ + 2,3,4,5-Tetrahydrodipicolinate => LL-2,6-Diaminoheptanedioate + 2-Oxoglutarate | cytosol | - | 1158636.3.1198.peg | -
DAPE: diaminopimelate epimerase | LL-2,6-Diaminoheptanedioate <=> meso-2,6-Diaminoheptanedioate | cytosol | 5.1.1.7 | UIS_RS11555 | -
ACEDIPIT: Acetyl-L,L-diaminopimelate aminotransferase | 2-Oxoglutarate + N6-Acetyl-LL-2,6-diaminoheptanedioate <=> N Acetyl L 2 amino 6 oxopimelate + L-glutamate | cytosol | 2.6.1.- | 1158636.3.1201.peg | -
DAPDAi: N-acetyl-L,L-diaminopimelate deacetylase irreversible | H2O + N6-Acetyl-LL-2,6-diaminoheptanedioate => LL-2,6-Diaminoheptanedioate + Acetate | cytosol | - | 1158636.3.1195_17.peg | -
LYSDC: lysine decarboxylase | H+ + L-lysine => 1,5-Diaminopentane + CO2 | cytosol | 4.1.1.18 | - | -

Genes: 1158636.3.1198.peg, 1158636.3.1197.peg, 1158636.3.1196.peg, 1158636.3.1201.peg, 1158636.3.1195_17.peg, UIS_RS11555